Methane metabolism - Ehrlichia chaffeensis Arkansas
KEGG pathway ech00680
Organism: Ehrlichia chaffeensis Arkansas (Prokaryotes > Bacteria > Alphaproteobacteria > Ehrlichia)
Projected from a reference pathway through KEGG orthologs, so not all of it need apply to this organism.
Class: Metabolism > Energy metabolism

## Reactions
Glycine => L-Serine. 5,10-Methylenetetrahydrofolate + Glycine + H2O <=> Tetrahydrofolate + L-Serine (R00945, EC 2.1.2.1). Catalysed by glycine hydroxymethyltransferase: glyA (ECH_0311).
2-Phospho-D-glycerate <=> Phosphoenolpyruvate. 2-Phospho-D-glycerate <=> Phosphoenolpyruvate + H2O (R00658, EC 4.2.1.11). Catalysed by enolase 1/2/3: eno (ECH_0544).
Oxaloacetate => (S)-Malate. (S)-Malate + NAD+ <=> Oxaloacetate + NADH + H+ (R00342, EC 1.1.1.37). Catalysed by malate dehydrogenase: mdh (ECH_0641).
(2R)-3-Sulfolactate => 3-Sulfopyruvate. (2R)-3-Sulfolactate + NAD+ <=> 3-Sulfopyruvate + NADH + H+ (R07136, EC 1.1.1.37). Catalysed by malate dehydrogenase: mdh.
Glycerone phosphate <=> D-Fructose 1,6-bisphosphate. D-Fructose 1,6-bisphosphate <=> Glycerone phosphate + D-Glyceraldehyde 3-phosphate (R01068, EC 4.1.2.13). Catalysed by fructose-bisphosphate aldolase, class I: fba (ECH_0097).
D-Fructose 1,6-bisphosphate => D-Fructose 6-phosphate. D-Fructose 1,6-bisphosphate + H2O <=> D-Fructose 6-phosphate + Orthophosphate (R00762, EC 3.1.3.11). Catalysed by fructose-1,6-bisphosphatase II: glpX (ECH_0356).
L-Serine => 5,10-Methylenetetrahydromethanopterin. L-Serine + 5,6,7,8-Tetrahydromethanopterin <=> 5,10-Methylenetetrahydromethanopterin + Glycine + H2O (R09099, EC 2.1.2.1). Catalysed by glycine hydroxymethyltransferase: glyA.
2-Phospho-D-glycerate <=> 3-Phospho-D-glycerate (R01518, EC 5.4.2.12). Catalysed by 2,3-bisphosphoglycerate-independent phosphoglycerate mutase: gpmI (ECH_0505).
